A KEGG organism pathway
Organism: Pantoea sp. PSNIH2 (Prokaryotes > Bacteria > Enterobacteria > Pantoea) (part 4 of 9)
The steps and any description are KEGG's general ones. This genome's genes are matched to them by orthology.

[Reaction sequence 31]
5) Orotate + 5-Phospho-alpha-D-ribose 1-diphosphate <=> Orotidine 5'-phosphate. Orotidine 5'-phosphate + Diphosphate <=> Orotate + 5-Phospho-alpha-D-ribose 1-diphosphate (R01870, EC 2.4.2.10). Catalysed by orotate phosphoribosyltransferase: pyrE (PSNIH2_17125).
6) Orotidine 5'-phosphate <=> UMP. Orotidine 5'-phosphate <=> UMP + CO2 (R00965, EC 4.1.1.23). Catalysed by orotidine-5'-phosphate decarboxylase: PSNIH2_07610.

[Reaction sequence 32 (genes listed for only part of it)]
1) Geranylgeranyl diphosphate <=> Prephytoene diphosphate. 2 Geranylgeranyl diphosphate <=> Diphosphate + Prephytoene diphosphate (R02065, EC 2.5.1.32). Catalysed by 15-cis-phytoene synthase: PSNIH2_15465.
2) Prephytoene diphosphate <=> 15-cis-Phytoene. Prephytoene diphosphate <=> Diphosphate + 15-cis-Phytoene (R04218, EC 2.5.1.32). Catalysed by 15-cis-phytoene synthase: PSNIH2_15465.
3) 15-cis-Phytoene <=> 15,9'-dicis-Phytofluene. Reaction R09653. No gene is listed for this step.
4) 15,9'-dicis-Phytofluene <=> 9,15,9'-tricis-zeta-Carotene. Reaction R09654. No gene is listed for this step.
5) 9,15,9'-tricis-zeta-Carotene <=> 9,9'-dicis-zeta-Carotene. Reaction R09655. No gene is listed for this step.
6) 9,9'-dicis-zeta-Carotene <=> 7,9,9'-tricis-Neurosporene. Reaction R09656. No gene is listed for this step.
7) 7,9,9'-tricis-Neurosporene <=> 7,9,7',9'-tetracis-Lycopene. Reaction R09658. No gene is listed for this step.
8) 7,9,7',9'-tetracis-Lycopene <=> Lycopene. Reaction R07512. No gene is listed for this step.
9) From the product of step 2: 15-cis-Phytoene <=> all-trans-Phytofluene. 15-cis-Phytoene + Acceptor <=> all-trans-Phytofluene + Reduced acceptor (R09692, EC 1.3.99.28, 1.3.99.29, 1.3.99.31). Catalysed by phytoene desaturase: PSNIH2_15470.
10) all-trans-Phytofluene <=> all-trans-zeta-Carotene. all-trans-Phytofluene + Acceptor <=> all-trans-zeta-Carotene + Reduced acceptor (R04787, EC 1.3.99.28, 1.3.99.29, 1.3.99.31). Catalysed by phytoene desaturase: PSNIH2_15470.
11) all-trans-zeta-Carotene <=> all-trans-Neurosporene. all-trans-zeta-Carotene + Reduced acceptor + Oxygen <=> all-trans-Neurosporene + 2 H2O + Acceptor (R04798, EC 1.3.99.26, 1.3.99.28, 1.3.99.31). Catalysed by phytoene desaturase: PSNIH2_15470.
12) all-trans-Neurosporene <=> Lycopene. all-trans-Neurosporene + Reduced acceptor + Oxygen <=> Lycopene + Acceptor + 2 H2O (R04800, EC 1.3.99.26, 1.3.99.31). Catalysed by phytoene desaturase: PSNIH2_15470.

[Reaction sequence 33]
1) D-Glucose 1-phosphate <=> ADP-glucose. ATP + D-Glucose 1-phosphate <=> Diphosphate + ADP-glucose (R00948, EC 2.7.7.27). Catalysed by glucose-1-phosphate adenylyltransferase: glgC (PSNIH2_18750).
2) ADP-glucose <=> Amylose. ADP-glucose + Amylose <=> ADP + Amylose (R02421, EC 2.4.1.21). Catalysed by starch synthase: glgA (PSNIH2_18755).
3) Amylose <=> Starch (R02110, EC 2.4.1.18). Catalysed by 1,4-alpha-glucan branching enzyme: PSNIH2_18740.
4) Starch <=> Maltodextrin. Starch + n H2O <=> (n+1) Maltodextrin (R11261, EC 3.2.1.68). Catalysed by isoamylase: PSNIH2_13285.
5) Maltodextrin <=> 1-alpha-D-[(1->4)-alpha-D-Glucosyl](n-1)-alpha-D-glucopyranoside (R01824, EC 5.4.99.15). Catalysed by (1->4)-alpha-D-glucan 1-alpha-D-glucosylmutase: PSNIH2_13280.
6) 1-alpha-D-[(1->4)-alpha-D-Glucosyl](n-1)-alpha-D-glucopyranoside <=> alpha,alpha-Trehalose. 1-alpha-D-[(1->4)-alpha-D-Glucosyl](n-1)-alpha-D-glucopyranoside + H2O <=> alpha,alpha-Trehalose + Maltodextrin (R11256, EC 3.2.1.141). Catalysed by maltooligosyltrehalose trehalohydrolase: PSNIH2_13275.

[Reaction sequence 34]
1) UDP <=> dUDP. Reaction R02018 (PSNIH2_02780, PSNIH2_04425, PSNIH2_02775, PSNIH2_04420), as in step 7 of reaction sequence 21.
2) dUDP <=> dUTP. Reaction R02331 (PSNIH2_03215), as in step 8 of reaction sequence 21.
3) dUTP <=> dUMP. dUTP + H2O <=> dUMP + Diphosphate (R02100, EC 3.6.1.23). Catalysed by dUTP diphosphatase: PSNIH2_17115.
4) dUMP <=> dTMP. dUMP + 5,10-Methylenetetrahydrofolate <=> Dihydrofolate + dTMP (R02101, EC 2.1.1.45). Catalysed by thymidylate synthase: PSNIH2_02120.
5) dTMP <=> dTDP. ATP + dTMP <=> ADP + dTDP (R02094, EC 2.7.4.9). Catalysed by dTMP kinase: PSNIH2_10245.
6) dTDP <=> dTTP. ATP + dTDP <=> ADP + dTTP (R02093, EC 2.7.4.6). Catalysed by nucleoside-diphosphate kinase: PSNIH2_03215.

[Reaction sequence 35 (genes listed for only part of it)]
1) AMP <=> IMP. Reaction R00181. No gene is listed for this step.
2) IMP <=> Inosine. IMP + H2O <=> Inosine + Orthophosphate (R01126, EC 3.1.3.5, 3.1.3.-). Catalysed by 5'/3'-nucleotidase: surE (PSNIH2_02460); GMP/IMP 5'-nucleotidase: PSNIH2_18870.
3) From the substrate of step 1: AMP <=> Adenosine. AMP + H2O <=> Adenosine + Orthophosphate (R00183, EC 3.1.3.5). Catalysed by 5'/3'-nucleotidase: surE.
4) Adenosine <=> Inosine. Adenosine + H2O <=> Inosine + Ammonia (R01560, EC 3.5.4.4). Catalysed by adenosine deaminase: PSNIH2_08495; purine-nucleoside/S-methyl-5'-thioadenosine phosphorylase / adenosine deaminase: PSNIH2_00910, PSNIH2_02670.
5) Inosine <=> Hypoxanthine. Inosine + Orthophosphate <=> Hypoxanthine + alpha-D-Ribose 1-phosphate (R01863, EC 2.4.2.1). Catalysed by purine-nucleoside phosphorylase: deoD (PSNIH2_14845); purine-nucleoside/S-methyl-5'-thioadenosine phosphorylase / adenosine deaminase: PSNIH2_00910, PSNIH2_02670; purine/pyrimidine-nucleoside phosphorylase: PSNIH2_12920.
6) Hypoxanthine <=> Xanthine. Hypoxanthine + NAD+ + H2O <=> Xanthine + NADH + H+ (R01768, EC 1.17.1.4). Catalysed by xanthine dehydrogenase YagR molybdenum-binding subunit: PSNIH2_05455; xanthine dehydrogenase YagS FAD-binding subunit: PSNIH2_05460; xanthine dehydrogenase small subunit: PSNIH2_08395; xanthine dehydrogenase large subunit: PSNIH2_08390; xanthine dehydrogenase YagT iron-sulfur-binding subunit: PSNIH2_05465.
7) Xanthine <=> Urate. Xanthine + NAD+ + H2O <=> Urate + NADH + H+ (R02103, EC 1.17.1.4). Catalysed by xanthine dehydrogenase YagR molybdenum-binding subunit: PSNIH2_05455; xanthine dehydrogenase YagS FAD-binding subunit: PSNIH2_05460; xanthine dehydrogenase small subunit: PSNIH2_08395; xanthine dehydrogenase large subunit: PSNIH2_08390; xanthine dehydrogenase YagT iron-sulfur-binding subunit: PSNIH2_05465.

[Reaction sequence 36]
1) L-Glutamate <=> N-Acetyl-L-glutamate. Acetyl-CoA + L-Glutamate <=> CoA + N-Acetyl-L-glutamate (R00259, EC 2.3.1.1). Catalysed by amino-acid N-acetyltransferase: PSNIH2_02200.
2) N-Acetyl-L-glutamate <=> N-Acetyl-L-glutamate 5-phosphate. ATP + N-Acetyl-L-glutamate <=> ADP + N-Acetyl-L-glutamate 5-phosphate (R02649, EC 2.7.2.8). Catalysed by acetylglutamate kinase: PSNIH2_16795.
3) N-Acetyl-L-glutamate 5-phosphate <=> N-Acetyl-L-glutamate 5-semialdehyde. N-Acetyl-L-glutamate 5-semialdehyde + Orthophosphate + NADP+ <=> N-Acetyl-L-glutamate 5-phosphate + NADPH + H+ (R03443, EC 1.2.1.38). Catalysed by N-acetyl-gamma-glutamyl-phosphate reductase: PSNIH2_16800.
4) N-Acetyl-L-glutamate 5-semialdehyde <=> N-Acetylornithine. N-Acetylornithine + 2-Oxoglutarate <=> N-Acetyl-L-glutamate 5-semialdehyde + L-Glutamate (R02283, EC 2.6.1.11). Catalysed by acetylornithine/N-succinyldiaminopimelate aminotransferase: argD.
5) N-Acetylornithine <=> L-Ornithine. N-Acetylornithine + H2O <=> Acetate + L-Ornithine (R00669, EC 3.5.1.16). Catalysed by acetylornithine deacetylase: PSNIH2_16805.

[Reaction sequence 37]
1) IMP <=> Xanthosine 5'-phosphate. IMP + NAD+ + H2O <=> Xanthosine 5'-phosphate + NADH + H+ (R01130, EC 1.1.1.205). Catalysed by IMP dehydrogenase: PSNIH2_03300.
2) Xanthosine 5'-phosphate <=> GMP. ATP + Xanthosine 5'-phosphate + Ammonia <=> AMP + Diphosphate + GMP (R01230, EC 6.3.5.2). Catalysed by GMP synthase (glutamine-hydrolysing): guaA (PSNIH2_03305), PSNIH2_09460. Alternatively: ATP + Xanthosine 5'-phosphate + L-Glutamine + H2O <=> AMP + Diphosphate + GMP + L-Glutamate (R01231, EC 6.3.5.2). Catalysed by GMP synthase (glutamine-hydrolysing): guaA, PSNIH2_09460.
3) GMP <=> GDP. ATP + GMP <=> ADP + GDP (R00332, EC 2.7.4.8). Catalysed by guanylate kinase: PSNIH2_17180.
4) GDP <=> GTP. ATP + GDP <=> ADP + GTP (R00330, EC 2.7.4.6). Catalysed by nucleoside-diphosphate kinase: PSNIH2_03215.

[Reaction sequence 38]
1) UMP <=> UDP. ATP + UMP <=> ADP + UDP (R00158, EC 2.7.4.22). Catalysed by uridylate kinase: PSNIH2_14015.
2) UDP <=> UTP. ATP + UDP <=> ADP + UTP (R00156, EC 2.7.4.6). Catalysed by nucleoside-diphosphate kinase: PSNIH2_03215.
3) UTP <=> CTP. ATP + UTP + Ammonia <=> ADP + Orthophosphate + CTP (R00571, EC 6.3.4.2). Catalysed by CTP synthase: pyrG (PSNIH2_02365). Alternatively: ATP + UTP + L-Glutamine + H2O <=> ADP + Orthophosphate + CTP + L-Glutamate (R00573, EC 6.3.4.2). Catalysed by CTP synthase: pyrG.
4) CTP <=> CDP. ATP + CDP <=> ADP + CTP (R00570, EC 2.7.4.6). Catalysed by nucleoside-diphosphate kinase: PSNIH2_03215.

[Reaction sequence 39]
1) D-Glucuronate <=> D-Fructuronate (R01482, EC 5.3.1.12). Catalysed by glucuronate isomerase: PSNIH2_00850.
2) D-Fructuronate <=> D-Mannonate. D-Mannonate + NAD+ <=> D-Fructuronate + NADH + H+ (R02454, EC 1.1.1.57). Catalysed by fructuronate reductase: PSNIH2_04955.
3) D-Mannonate <=> 2-Dehydro-3-deoxy-D-gluconate. D-Mannonate <=> 2-Dehydro-3-deoxy-D-gluconate + H2O (R05606, EC 4.2.1.8). Catalysed by mannonate dehydratase: PSNIH2_18515; mannonate dehydratase: PSNIH2_04970.
4) 2-Dehydro-3-deoxy-D-gluconate <=> 2-Dehydro-3-deoxy-6-phospho-D-gluconate. ATP + 2-Dehydro-3-deoxy-D-gluconate <=> ADP + 2-Dehydro-3-deoxy-6-phospho-D-gluconate (R01541, EC 2.7.1.45). Catalysed by 2-dehydro-3-deoxygluconokinase: PSNIH2_17670, PSNIH2_18045.
5) 2-Dehydro-3-deoxy-6-phospho-D-gluconate <=> Pyruvate + D-Glyceraldehyde 3-phosphate. 2-Dehydro-3-deoxy-6-phospho-D-gluconate <=> D-Glyceraldehyde 3-phosphate + Pyruvate (R05605, EC 4.1.2.14). Catalysed by 2-dehydro-3-deoxyphosphogluconate aldolase / (4S)-4-hydroxy-2-oxoglutarate aldolase: PSNIH2_06460.

[Reaction sequence 40]
1) Sedoheptulose 7-phosphate <=> D-glycero-beta-D-manno-Heptose 7-phosphate (R05645, EC 5.3.1.28). Catalysed by D-sedoheptulose 7-phosphate isomerase: gmhA (PSNIH2_13655).
2) D-glycero-beta-D-manno-Heptose 7-phosphate <=> D-glycero-beta-D-manno-Heptose 1,7-bisphosphate. ATP + D-glycero-beta-D-manno-Heptose 7-phosphate <=> ADP + D-glycero-beta-D-manno-Heptose 1,7-bisphosphate (R05646, EC 2.7.1.167). Catalysed by D-beta-D-heptose 7-phosphate kinase / D-beta-D-heptose 1-phosphate adenosyltransferase: PSNIH2_01200.
3) D-glycero-beta-D-manno-Heptose 1,7-bisphosphate <=> D-glycero-beta-D-manno-Heptose 1-phosphate. D-glycero-beta-D-manno-Heptose 1,7-bisphosphate + H2O <=> D-glycero-beta-D-manno-Heptose 1-phosphate + Orthophosphate (R05647, EC 3.1.3.82). Catalysed by D-glycero-D-manno-heptose 1,7-bisphosphate phosphatase: PSNIH2_13875.
4) D-glycero-beta-D-manno-Heptose 1-phosphate <=> ADP-D-glycero-beta-D-manno-heptose. ATP + D-glycero-beta-D-manno-Heptose 1-phosphate <=> Diphosphate + ADP-D-glycero-beta-D-manno-heptose (R05644, EC 2.7.7.70). Catalysed by D-beta-D-heptose 7-phosphate kinase / D-beta-D-heptose 1-phosphate adenosyltransferase: PSNIH2_01200.
5) ADP-D-glycero-beta-D-manno-heptose <=> ADP-L-glycero-beta-D-manno-heptose (R05176, EC 5.1.3.20). Catalysed by ADP-L-glycero-D-manno-heptose 6-epimerase: rfaD (PSNIH2_17020).

[Reaction sequence 41]
1) L-Valine <=> 3-Methyl-2-oxobutanoic acid. Reaction R01214 (PSNIH2_16680), as in step 5 of reaction sequence 7.
2) 3-Methyl-2-oxobutanoic acid <=> 2-Dehydropantoate. 5,10-Methylenetetrahydrofolate + 3-Methyl-2-oxobutanoic acid + H2O <=> Tetrahydrofolate + 2-Dehydropantoate (R01226, EC 2.1.2.11). Catalysed by 3-methyl-2-oxobutanoate hydroxymethyltransferase: panB (PSNIH2_14150).
3) 2-Dehydropantoate <=> (R)-Pantoate. (R)-Pantoate + NADP+ <=> 2-Dehydropantoate + NADPH + H+ (R02472, EC 1.1.1.169). Catalysed by 2-dehydropantoate 2-reductase: PSNIH2_12745.
4) New starting compound: L-Aspartate <=> beta-Alanine. L-Aspartate <=> beta-Alanine + CO2 (R00489, EC 4.1.1.11). Catalysed by aspartate 1-decarboxylase: PSNIH2_14160.
5) (R)-Pantoate + beta-Alanine <=> Pantothenate. ATP + (R)-Pantoate + beta-Alanine <=> AMP + Diphosphate + Pantothenate (R02473, EC 6.3.2.1). Catalysed by pantoate--beta-alanine ligase: panC (PSNIH2_14155).

[Reaction sequence 42]
1) Pantothenate <=> D-4'-Phosphopantothenate. ATP + Pantothenate <=> ADP + D-4'-Phosphopantothenate (R03018, EC 2.7.1.33). Catalysed by type I pantothenate kinase: PSNIH2_19380.
2) D-4'-Phosphopantothenate <=> (R)-4'-Phosphopantothenoyl-L-cysteine. CTP + D-4'-Phosphopantothenate + L-Cysteine <=> CMP + Diphosphate + (R)-4'-Phosphopantothenoyl-L-cysteine (R04231, EC 6.3.2.5). Catalysed by phosphopantothenoylcysteine decarboxylase / phosphopantothenate---cysteine ligase: PSNIH2_17110.
3) (R)-4'-Phosphopantothenoyl-L-cysteine <=> Pantetheine 4'-phosphate. (R)-4'-Phosphopantothenoyl-L-cysteine <=> Pantetheine 4'-phosphate + CO2 (R03269, EC 4.1.1.36). Catalysed by phosphopantothenoylcysteine decarboxylase / phosphopantothenate---cysteine ligase: PSNIH2_17110.
4) Pantetheine 4'-phosphate <=> Dephospho-CoA. ATP + Pantetheine 4'-phosphate <=> Diphosphate + Dephospho-CoA (R03035, EC 2.7.7.3). Catalysed by pantetheine-phosphate adenylyltransferase: coaD (PSNIH2_17085).
5) Dephospho-CoA <=> CoA. ATP + Dephospho-CoA <=> ADP + CoA (R00130, EC 2.7.1.24). Catalysed by dephospho-CoA kinase: coaE (PSNIH2_14375).

[Reaction sequence 43]
1) Pimeloyl-[acyl-carrier protein] <=> 8-Amino-7-oxononanoate. Pimeloyl-[acyl-carrier protein] + L-Alanine <=> 8-Amino-7-oxononanoate + Acyl-carrier protein + CO2 (R10124, EC 2.3.1.47). Catalysed by 8-amino-7-oxononanoate synthase: PSNIH2_11770.
2) New starting compound: Pimeloyl-CoA <=> 8-Amino-7-oxononanoate. Pimeloyl-CoA + L-Alanine <=> 8-Amino-7-oxononanoate + CoA + CO2 (R03210, EC 2.3.1.47). Catalysed by 8-amino-7-oxononanoate synthase: PSNIH2_11770.
3) 8-Amino-7-oxononanoate <=> 7,8-Diaminononanoate. S-Adenosyl-L-methionine + 8-Amino-7-oxononanoate <=> S-Adenosyl-4-methylthio-2-oxobutanoate + 7,8-Diaminononanoate (R03231, EC 2.6.1.62). Catalysed by adenosylmethionine---8-amino-7-oxononanoate aminotransferase: PSNIH2_11780.
4) 7,8-Diaminononanoate <=> Dethiobiotin. ATP + 7,8-Diaminononanoate + CO2 <=> ADP + Orthophosphate + Dethiobiotin (R03182, EC 6.3.3.3). Catalysed by dethiobiotin synthetase: PSNIH2_08450, bioD (PSNIH2_11760).
5) Dethiobiotin <=> Biotin. Dethiobiotin + Sulfur donor + 2 S-Adenosyl-L-methionine + 2 e- + 2 H+ <=> Biotin + 2 L-Methionine + 2 5'-Deoxyadenosine (R01078, EC 2.8.1.6). Catalysed by biotin synthase: PSNIH2_11775.

[Reaction sequence 44]
1) D-Galacturonate <=> D-Tagaturonate (R01983, EC 5.3.1.12). Catalysed by glucuronate isomerase: PSNIH2_00850.
2) D-Tagaturonate <=> D-Altronate. D-Altronate + NAD+ <=> D-Tagaturonate + NADH + H+ (R02555, EC 1.1.1.58). Catalysed by tagaturonate reductase: PSNIH2_00855.
3) D-Altronate <=> 2-Dehydro-3-deoxy-D-gluconate. D-Altronate <=> 2-Dehydro-3-deoxy-D-gluconate + H2O (R01540, EC 4.2.1.7). Catalysed by altronate hydrolase: PSNIH2_00860.
4) 2-Dehydro-3-deoxy-D-gluconate <=> 2-Dehydro-3-deoxy-6-phospho-D-gluconate. Reaction R01541 (PSNIH2_17670, PSNIH2_18045), as in step 4 of reaction sequence 39.
5) 2-Dehydro-3-deoxy-6-phospho-D-gluconate <=> Pyruvate + D-Glyceraldehyde 3-phosphate. Reaction R05605 (PSNIH2_06460), as in step 5 of reaction sequence 39.

[Reaction sequence 45]
1) L-Arginine <=> N2-Succinyl-L-arginine. Succinyl-CoA + L-Arginine <=> CoA + N2-Succinyl-L-arginine (R00832, EC 2.3.1.109). Catalysed by arginine N-succinyltransferase: PSNIH2_09045.
2) N2-Succinyl-L-arginine <=> N2-Succinyl-L-ornithine. N2-Succinyl-L-arginine + 2 H2O <=> N2-Succinyl-L-ornithine + CO2 + 2 Ammonia (R04189, EC 3.5.3.23). Catalysed by succinylarginine dihydrolase: PSNIH2_09035.
3) N2-Succinyl-L-ornithine <=> N-Succinyl-L-glutamate 5-semialdehyde. N2-Succinyl-L-ornithine + 2-Oxoglutarate <=> N-Succinyl-L-glutamate 5-semialdehyde + L-Glutamate (R04217, EC 2.6.1.81). Catalysed by succinylornithine aminotransferase: PSNIH2_09050.
4) N-Succinyl-L-glutamate 5-semialdehyde <=> N-Succinyl-L-glutamate. N-Succinyl-L-glutamate 5-semialdehyde + NAD+ + H2O <=> N-Succinyl-L-glutamate + NADH + H+ (R05049, EC 1.2.1.71). Catalysed by succinylglutamic semialdehyde dehydrogenase: astD (PSNIH2_09040).
5) N-Succinyl-L-glutamate <=> L-Glutamate. N-Succinyl-L-glutamate + H2O <=> L-Glutamate + Succinate (R00411, EC 3.5.1.96). Catalysed by succinylglutamate desuccinylase: PSNIH2_09030.

[Reaction sequence 46]
1) GTP <=> (8S)-3',8-Cyclo-7,8-dihydroguanosine 5'-triphosphate. GTP + S-Adenosyl-L-methionine + Reduced acceptor <=> (8S)-3',8-Cyclo-7,8-dihydroguanosine 5'-triphosphate + 5'-Deoxyadenosine + L-Methionine + Acceptor (R09394, EC 4.1.99.22). Catalysed by GTP 3',8-cyclase: moaA (PSNIH2_11740).
2) (8S)-3',8-Cyclo-7,8-dihydroguanosine 5'-triphosphate <=> Precursor Z. (8S)-3',8-Cyclo-7,8-dihydroguanosine 5'-triphosphate + H2O <=> Precursor Z + Diphosphate (R11372, EC 4.6.1.17). Catalysed by cyclic pyranopterin monophosphate synthase: moaC (PSNIH2_11730).
3) Precursor Z <=> Molybdopterin. Precursor Z + 2 Thiocarboxy-[sulfur-carrier protein] <=> Molybdopterin + 2 Sulfur-carrier protein (R09395, EC 2.8.1.12). Catalysed by molybdopterin synthase catalytic subunit: moaE (PSNIH2_11720).
4) Molybdopterin <=> Adenylated molybdopterin. ATP + Molybdopterin <=> Diphosphate + Adenylated molybdopterin (R09726, EC 2.7.7.75). Catalysed by molybdopterin adenylyltransferase: PSNIH2_11735; molybdopterin adenylyltransferase: mogA (PSNIH2_14730).
5) Adenylated molybdopterin <=> Molybdoenzyme molybdenum cofactor. Adenylated molybdopterin + Molybdate <=> Molybdoenzyme molybdenum cofactor + AMP + H2O (R09735, EC 2.10.1.1). Catalysed by molybdopterin molybdotransferase: PSNIH2_11350.

[Reaction sequence 47]
1) IMP <=> N6-(1,2-Dicarboxyethyl)-AMP. GTP + IMP + L-Aspartate <=> GDP + Orthophosphate + N6-(1,2-Dicarboxyethyl)-AMP (R01135, EC 6.3.4.4). Catalysed by adenylosuccinate synthase: PSNIH2_00565.
2) N6-(1,2-Dicarboxyethyl)-AMP <=> AMP. N6-(1,2-Dicarboxyethyl)-AMP <=> Fumarate + AMP (R01083, EC 4.3.2.2). Catalysed by adenylosuccinate lyase: PSNIH2_10080.
3) AMP <=> ADP. ATP + AMP <=> 2 ADP (R00127, EC 2.7.4.3). Catalysed by adenylate kinase: adk (PSNIH2_12525).
4) ADP <=> ATP. ATP + NDP <=> ADP + Nucleoside triphosphate (R00331, EC 2.7.4.6). Catalysed by nucleoside-diphosphate kinase: PSNIH2_03215.

[Reaction sequence 48]
1) L-Arginine <=> Agmatine. L-Arginine <=> Agmatine + CO2 (R00566, EC 4.1.1.19). Catalysed by arginine decarboxylase: PSNIH2_01730.
2) Agmatine <=> Putrescine. Agmatine + H2O <=> Putrescine + Urea (R01157, EC 3.5.3.11). Catalysed by agmatinase: PSNIH2_01735.
3) New starting compound: S-Adenosyl-L-methionine <=> S-Adenosylmethioninamine. Reaction R00178 (PSNIH2_14225), as in step 2 of reaction sequence 8.
4) S-Adenosylmethioninamine + Putrescine <=> Spermidine. Reaction R01920 (PSNIH2_14220), as in step 3 of reaction sequence 8.

[Reaction sequence 49]
1) D-Ribulose 5-phosphate <=> D-Arabinose 5-phosphate. D-Arabinose 5-phosphate <=> D-Ribulose 5-phosphate (R01530, EC 5.3.1.13). Catalysed by arabinose-5-phosphate isomerase: PSNIH2_15970.
2) D-Arabinose 5-phosphate <=> 3-Deoxy-D-manno-octulosonate 8-phosphate. 3-Deoxy-D-manno-octulosonate 8-phosphate + Orthophosphate <=> Phosphoenolpyruvate + D-Arabinose 5-phosphate + H2O (R03254, EC 2.5.1.55). Catalysed by 2-dehydro-3-deoxyphosphooctonate aldolase (KDO 8-P synthase): PSNIH2_09170.
3) 3-Deoxy-D-manno-octulosonate 8-phosphate <=> 3-Deoxy-D-manno-octulosonate. 3-Deoxy-D-manno-octulosonate 8-phosphate + H2O <=> 3-Deoxy-D-manno-octulosonate + Orthophosphate (R03350, EC 3.1.3.45). Catalysed by 3-deoxy-D-manno-octulosonate 8-phosphate phosphatase (KDO 8-P phosphatase): PSNIH2_15975.
4) 3-Deoxy-D-manno-octulosonate <=> CMP-3-deoxy-D-manno-octulosonate. CTP + 3-Deoxy-D-manno-octulosonate <=> Diphosphate + CMP-3-deoxy-D-manno-octulosonate (R03351, EC 2.7.7.38). Catalysed by 3-deoxy-manno-octulosonate cytidylyltransferase (CMP-KDO synthetase): PSNIH2_10990.

[Reaction sequence 50 (genes listed for only part of it)]
1) L-Histidine <=> Urocanate. L-Histidine <=> Urocanate + Ammonia (R01168, EC 4.3.1.3). Catalysed by histidine ammonia-lyase: PSNIH2_05835.
2) Urocanate <=> 4-Imidazolone-5-propanoate. 4-Imidazolone-5-propanoate <=> Urocanate + H2O (R02914, EC 4.2.1.49). Catalysed by urocanate hydratase: PSNIH2_05830.
3) 4-Imidazolone-5-propanoate <=> N-Formimino-L-glutamate. 4-Imidazolone-5-propanoate + H2O <=> N-Formimino-L-glutamate (R02288, EC 3.5.2.7). Catalysed by imidazolonepropionase: PSNIH2_05815.
4) N-Formimino-L-glutamate <=> N-Formyl-L-glutamate. Reaction R02286. No gene is listed for this step.
5) N-Formyl-L-glutamate <=> L-Glutamate. Reaction R00525. No gene is listed for this step.
- Alternative to steps 4-5: N-Formimino-L-glutamate <=> L-Glutamate. N-Formimino-L-glutamate + H2O <=> L-Glutamate + Formamide (R02285, EC 3.5.3.8). Catalysed by formiminoglutamase: PSNIH2_05820.

[Reaction sequence 51]
1) Sulfate <=> Adenylyl sulfate. ATP + Sulfate <=> Diphosphate + Adenylyl sulfate (R00529, EC 2.7.7.4). Catalysed by sulfate adenylyltransferase subunit 1: cysN (PSNIH2_02425); sulfate adenylyltransferase subunit 2: PSNIH2_02420.
2) Adenylyl sulfate <=> 3'-Phosphoadenylyl sulfate. ATP + Adenylyl sulfate <=> ADP + 3'-Phosphoadenylyl sulfate (R00509, EC 2.7.1.25). Catalysed by adenylylsulfate kinase: PSNIH2_02430.
3) 3'-Phosphoadenylyl sulfate <=> Sulfite. Thioredoxin + 3'-Phosphoadenylyl sulfate <=> Thioredoxin disulfide + Sulfite + Adenosine 3',5'-bisphosphate (R02021, EC 1.8.4.8). Catalysed by phosphoadenosine phosphosulfate reductase: PSNIH2_02400.
4) Sulfite <=> Hydrogen sulfide. Hydrogen sulfide + 3 NADP+ + 3 H2O <=> Sulfite + 3 NADPH + 3 H+ (R00858, EC 1.8.1.2). Catalysed by sulfite reductase (NADPH) flavoprotein alpha-component: cysJ (PSNIH2_02390); sulfite reductase (NADPH) hemoprotein beta-component: PSNIH2_02395.

[Reaction sequence 52]
1) Glycine + Lipoylprotein <=> [Protein]-S8-aminomethyldihydrolipoyllysine + CO2 (R03425, EC 1.4.4.2). Catalysed by glycine cleavage system P protein (glycine dehydrogenase): PSNIH2_01910.
2) [Protein]-S8-aminomethyldihydrolipoyllysine + Tetrahydrofolate <=> Dihydrolipoylprotein + 5,10-Methylenetetrahydrofolate + Ammonia (R04125, EC 2.1.2.10). Catalysed by glycine cleavage system T protein (aminomethyltransferase): gcvT (PSNIH2_01900).
3) Dihydrolipoylprotein <=> Lipoylprotein. Dihydrolipoylprotein + NAD+ <=> Lipoylprotein + NADH + H+ (R03815, EC 1.8.1.4). Catalysed by dihydrolipoyl dehydrogenase: PSNIH2_14305.
4) From the substrate of step 2: Glycine + Tetrahydrofolate <=> Ammonia + 5,10-Methylenetetrahydrofolate. Glycine + Tetrahydrofolate + NAD+ <=> 5,10-Methylenetetrahydrofolate + Ammonia + CO2 + NADH + H+ (R01221, EC 1.4.1.27). Catalysed by glycine cleavage system P protein (glycine dehydrogenase): PSNIH2_01910; dihydrolipoyl dehydrogenase: PSNIH2_14305; glycine cleavage system T protein (aminomethyltransferase): gcvT; glycine cleavage system H protein: PSNIH2_01905.

[Reaction sequence 53]
1) D-Galactose <=> alpha-D-Galactose (R10619, EC 5.1.3.3). Catalysed by aldose 1-epimerase: galM (PSNIH2_11860).
2) alpha-D-Galactose <=> alpha-D-Galactose 1-phosphate. ATP + alpha-D-Galactose <=> ADP + alpha-D-Galactose 1-phosphate (R01092, EC 2.7.1.6). Catalysed by galactokinase: PSNIH2_11855.
3) alpha-D-Galactose 1-phosphate + UDP-glucose <=> UDP-alpha-D-galactose + D-Glucose 1-phosphate. UDP-glucose + alpha-D-Galactose 1-phosphate <=> D-Glucose 1-phosphate + UDP-alpha-D-galactose (R00955, EC 2.7.7.12). Catalysed by UDPglucose--hexose-1-phosphate uridylyltransferase: PSNIH2_11850.
4) UDP-alpha-D-galactose <=> UDP-glucose. UDP-glucose <=> UDP-alpha-D-galactose (R00291, EC 5.1.3.2). Catalysed by UDP-glucose 4-epimerase: PSNIH2_05130.

[Reaction sequence 54]
1) 3-Methyl-2-oxobutanoic acid + Acetyl-CoA <=> alpha-Isopropylmalate. alpha-Isopropylmalate + CoA <=> Acetyl-CoA + 3-Methyl-2-oxobutanoic acid + H2O (R01213, EC 2.3.3.13). Catalysed by 2-isopropylmalate synthase: PSNIH2_14510.
2) alpha-Isopropylmalate => (2R,3S)-3-Isopropylmalate. alpha-Isopropylmalate <=> 2-Isopropylmaleate + H2O (R03968, EC 4.2.1.33). Catalysed by 3-isopropylmalate/(R)-2-methylmalate dehydratase large subunit: PSNIH2_14520; 3-isopropylmalate/(R)-2-methylmalate dehydratase small subunit: leuD (PSNIH2_14525). Then: (2R,3S)-3-Isopropylmalate <=> 2-Isopropylmaleate + H2O (R04001, EC 4.2.1.33). Catalysed by 3-isopropylmalate/(R)-2-methylmalate dehydratase large subunit: PSNIH2_14520; 3-isopropylmalate/(R)-2-methylmalate dehydratase small subunit: leuD.
3) (2R,3S)-3-Isopropylmalate <=> 4-Methyl-2-oxopentanoate. (2R,3S)-3-Isopropylmalate + NAD+ <=> (2S)-2-Isopropyl-3-oxosuccinate + NADH + H+ (R04426, EC 1.1.1.85). Catalysed by 3-isopropylmalate dehydrogenase: PSNIH2_14515. Then: 4-Methyl-2-oxopentanoate + CO2 <=> (2S)-2-Isopropyl-3-oxosuccinate (R01652). Non-enzymatic.

[Reaction sequence 55 (genes listed for only part of it)]
1) Acetyl-CoA <=> Malonyl-CoA. ATP + Acetyl-CoA + HCO3- <=> ADP + Orthophosphate + Malonyl-CoA (R00742, EC 6.4.1.2). Catalysed by acetyl-CoA carboxylase, biotin carboxylase subunit: PSNIH2_16200; acetyl-CoA carboxylase carboxyl transferase subunit alpha: PSNIH2_13945; acetyl-CoA carboxylase carboxyl transferase subunit beta: PSNIH2_04125; acetyl-CoA carboxylase biotin carboxyl carrier protein: PSNIH2_16195.
2) Malonyl-CoA <=> Malonyl-[acyl-carrier protein]. Malonyl-CoA + Acyl-carrier protein <=> CoA + Malonyl-[acyl-carrier protein] (R01626, EC 2.3.1.39). Catalysed by [acyl-carrier-protein] S-malonyltransferase: PSNIH2_10275, PSNIH2_10570.
3) From the substrate of step 1: Acetyl-CoA <=> Acetyl-[acyl-carrier protein]. Reaction R01624. No gene is listed for this step.
4) Acetyl-[acyl-carrier protein] + Malonyl-[acyl-carrier protein] <=> Acetoacetyl-[acp]. Reaction R04355 (PSNIH2_04070, PSNIH2_10260), as in step 1 of reaction sequence 1.
- Alternative to steps 3-4: Acetyl-CoA + Malonyl-[acyl-carrier protein] <=> Acetoacetyl-[acp]. Acetyl-CoA + Malonyl-[acyl-carrier protein] <=> Acetoacetyl-[acp] + CoA + CO2 (R10707, EC 2.3.1.180). Catalysed by 3-oxoacyl-[acyl-carrier-protein] synthase III: PSNIH2_10280.

[Reaction sequence 56]
1) D-Glucose 1-phosphate <=> dTDP-glucose. dTTP + D-Glucose 1-phosphate <=> Diphosphate + dTDP-glucose (R02328, EC 2.7.7.24). Catalysed by glucose-1-phosphate thymidylyltransferase: PSNIH2_05930, PSNIH2_16600.
2) dTDP-glucose <=> dTDP-4-oxo-6-deoxy-D-glucose. dTDP-glucose <=> dTDP-4-oxo-6-deoxy-D-glucose + H2O (R06513, EC 4.2.1.46). Catalysed by dTDP-glucose 4,6-dehydratase: PSNIH2_16605.
3) dTDP-4-oxo-6-deoxy-D-glucose <=> dTDP-4-dehydro-beta-L-rhamnose (R06514, EC 5.1.3.13). Catalysed by dTDP-4-dehydrorhamnose 3,5-epimerase: PSNIH2_05925.
4) dTDP-4-dehydro-beta-L-rhamnose <=> dTDP-L-rhamnose. dTDP-L-rhamnose + NADP+ <=> dTDP-4-dehydro-beta-L-rhamnose + NADPH + H+ (R02777, EC 1.1.1.133). Catalysed by dTDP-4-dehydrorhamnose reductase: PSNIH2_05920.

[Reaction sequence 57]
1) Octanoyl-[acp] <=> [Lipoyl-carrier protein E2]-N6-octanoyl-L-lysine. Octanoyl-[acp] + Lipoyl-carrier protein E2 <=> [Lipoyl-carrier protein E2]-N6-octanoyl-L-lysine + Acyl-carrier protein (R12427, EC 2.3.1.181). Catalysed by lipoyl(octanoyl) transferase: PSNIH2_12315.
2) [Lipoyl-carrier protein E2]-N6-octanoyl-L-lysine <=> Enzyme N6-(dihydrolipoyl)lysine. [Lipoyl-carrier protein E2]-N6-octanoyl-L-lysine + [Fe-S] cluster scaffold protein carrying a [4Fe-4S]2+ cluster + 2 S-Adenosyl-L-methionine + 2 Reduced [2Fe-2S] ferredoxin + 8 H+ <=> Enzyme N6-(dihydrolipoyl)lysine + [Fe-S] cluster scaffold protein + 2 Hydrogen sulfide + 4 Fe2+ + 2 L-Methionine + 2 5'-Deoxyadenosine + 2 Oxidized [2Fe-2S] ferredoxin (R12423, EC 2.8.1.8). Catalysed by lipoyl synthase: PSNIH2_12320.
3) From the substrate of step 1: Octanoyl-[acp] <=> [Glycine cleavage system H]-N6-octanoyl-L-lysine. Octanoyl-[acp] + Glycine cleavage system H <=> [Glycine cleavage system H]-N6-octanoyl-L-lysine + Acyl-carrier protein (R12428, EC 2.3.1.181). Catalysed by lipoyl(octanoyl) transferase: PSNIH2_12315.
4) [Glycine cleavage system H]-N6-octanoyl-L-lysine <=> Dihydrolipoylprotein. [Glycine cleavage system H]-N6-octanoyl-L-lysine + [Fe-S] cluster scaffold protein carrying a [4Fe-4S]2+ cluster + 2 S-Adenosyl-L-methionine + 2 Reduced [2Fe-2S] ferredoxin + 8 H+ <=> Dihydrolipoylprotein + [Fe-S] cluster scaffold protein + 2 Hydrogen sulfide + 4 Fe2+ + 2 L-Methionine + 2 5'-Deoxyadenosine + 2 Oxidized [2Fe-2S] ferredoxin (R12424, EC 2.8.1.8). Catalysed by lipoyl synthase: PSNIH2_12320.

[Reaction sequence 58]
1) GMP <=> Guanosine. GMP + H2O <=> Guanosine + Orthophosphate (R01227, EC 3.1.3.5, 3.1.3.-). Catalysed by 5'/3'-nucleotidase: surE; GMP/IMP 5'-nucleotidase: PSNIH2_18870.

Name of this pathway: Metabolic pathways - Pantoea sp. PSNIH2
KEGG pathway panp01100
